One subsystem of AGORA2 Aeromonas dhakensis 277, a genome-scale metabolic model of Aeromonas dhakensis 277, version 2.01: 196 reactions and 73 genes (part 2 of 2).

99. isotetradecanoyl-phosphatidate cytidylyltransferase, EC 2.7.7.41
   CTP + H+ + 1,2-diisotetradecanoyl-sn-glycerol 3-phosphate (12-methyl-tridecanoyl, iso-C14) => CDP-1,2-diisotetradecanoylglycerol (12-methyl-tridecanoyl, iso-C14) + Diphosphate  (cytosol)
   Genes: WP_005303453.1 or F883_RS0113915

100. isotetradecanoyl-CDPdiacylglycerolsn-glycerol-3-phosphate 3-phosphatidyltransferase, EC 2.7.8.5
   CDP-1,2-diisotetradecanoylglycerol (12-methyl-tridecanoyl, iso-C14) + Glycerol 3-phosphate => CMP + H+ + Phosphatidylglycerophosphate (12-methyltridecanoyl, iso-C14)  (cytosol)
   Genes: WP_017786221.1 or F883_RS0100380

101. isotetradecanoyl-Phosphatidylglycerophosphate phosphohydrolase, EC 3.1.3.27
   H2O + Phosphatidylglycerophosphate (12-methyltridecanoyl, iso-C14) => Phosphatidylglycerol (12-methyltridecanoyl, iso-C14) + phosphate  (cytosol)
   Genes: (WP_017788415.1 or F883_RS0119565) or F883_RS0104495

102. isotetradecanoyl-CDPdiacylglycerol-serine O-phosphatidyltransferase, EC 2.7.8.8
   CDP-1,2-diisotetradecanoylglycerol (12-methyl-tridecanoyl, iso-C14) + L-serine => CMP + H+ + Phosphatidylserine (12-methyl-tridecanoyl, iso-C14)  (cytosol)
   Genes: F883_RS0121605

103. isotetradecanoyl-phosphatidylserine decarboxylase, EC 4.1.1.65
   H+ + Phosphatidylserine (12-methyl-tridecanoyl, iso-C14) => CO2 + Phosphatidylethanolamine (12-methyl-tridecanoyl, iso-C14)  (cytosol)
   Genes: WP_017787095.1 or F883_RS0107540 or WP_017763974.1 or F883_RS0118920

104. isopentadecanoyl-glycerol-3-phosphate O-acyltransferase, EC 2.3.1.15
   Glycerol 3-phosphate + H+ + fa3coa,Iso-C15:0 CoA Isopentadecanoyl-CoA => 1-isopentadecanoyl-sn-glycerol 3-phosphate (13-methyl-tetradecanoyl, iso-C15) + CoA  (cytosol)
   Genes: (F883_RS0118500 or WP_026139285.1) or (F883_RS0116385 and F883_RS0117645)

105. isopentadecanoyl-1-acylglycerol-3-phosphate O-acyltransferase, EC 2.3.1.51
   1-isopentadecanoyl-sn-glycerol 3-phosphate (13-methyl-tetradecanoyl, iso-C15) + fa3coa,Iso-C15:0 CoA Isopentadecanoyl-CoA => CoA + H+ + 1,2-diisopentadecanoyl-sn-glycerol 3-phosphate (13-methyl-tetradecanoyl, iso-C15)  (cytosol)
   Genes: WP_005305253.1 or WP_016351793.1 or F883_RS0117080

106. isopentadecanoyl-phosphatidate cytidylyltransferase, EC 2.7.7.41
   CTP + H+ + 1,2-diisopentadecanoyl-sn-glycerol 3-phosphate (13-methyl-tetradecanoyl, iso-C15) => CDP-1,2-diisopentadecanoylglycerol (13-methyl-tetradecanoyl, iso-C15) + Diphosphate  (cytosol)
   Genes: F883_RS0113915 or WP_005303453.1

107. isopentadecanoyl-CDPdiacylglycerolsn-glycerol-3-phosphate 3-phosphatidyltransferase, EC 2.7.8.5
   CDP-1,2-diisopentadecanoylglycerol (13-methyl-tetradecanoyl, iso-C15) + Glycerol 3-phosphate => CMP + H+ + Phosphatidylglycerophosphate (13-methyltetradecanoyl, iso-C15)  (cytosol)
   Genes: F883_RS0100380 or WP_017786221.1

108. isopentadecanoyl-Phosphatidylglycerophosphate phosphohydrolase, EC 3.1.3.27
   H2O + Phosphatidylglycerophosphate (13-methyltetradecanoyl, iso-C15) => Phosphatidylglycerol (13-methyltetradecanoyl, iso-C15) + phosphate  (cytosol)
   Genes: (WP_017788415.1 or F883_RS0119565) or F883_RS0104495

109. isopentadecanoyl-CDPdiacylglycerol-serine O-phosphatidyltransferase, EC 2.7.8.8
   CDP-1,2-diisopentadecanoylglycerol (13-methyl-tetradecanoyl, iso-C15) + L-serine => CMP + H+ + Phosphatidylserine (13-methyl-tetradecanoyl, iso-C15)  (cytosol)
   Genes: F883_RS0121605

110. isopentadecanoyl-phosphatidylserine decarboxylase, EC 4.1.1.65
   H+ + Phosphatidylserine (13-methyl-tetradecanoyl, iso-C15) => CO2 + Phosphatidylethanolamine (13-methyl-tetradecanoyl, iso-C15)  (cytosol)
   Genes: F883_RS0118920 or WP_017787095.1 or WP_017763974.1 or F883_RS0107540

111. isohexadecanoyl-glycerol-3-phosphate O-acyltransferase, EC 2.3.1.15
   Glycerol 3-phosphate + H+ + fa6coa,Iso-C16:0 CoA Isohexadecanoyl-CoA => 1-isohexadecanoyl-sn-glycerol 3-phosphate (14-methyl-pentadecanoyl, iso-C16) + CoA  (cytosol)
   Genes: (F883_RS0118500 or WP_026139285.1) or (F883_RS0117645 and F883_RS0116385)

112. isohexadecanoyl-1-acylglycerol-3-phosphate O-acyltransferase, EC 2.3.1.51
   1-isohexadecanoyl-sn-glycerol 3-phosphate (14-methyl-pentadecanoyl, iso-C16) + fa6coa,Iso-C16:0 CoA Isohexadecanoyl-CoA => CoA + H+ + 1,2-diisohexadecanoyl-sn-glycerol 3-phosphate (14-methyl-pentadecanoyl, iso-C16)  (cytosol)
   Genes: WP_016351793.1 or WP_005305253.1 or F883_RS0117080

113. isohexadecanoyl-phosphatidate cytidylyltransferase, EC 2.7.7.41
   CTP + H+ + 1,2-diisohexadecanoyl-sn-glycerol 3-phosphate (14-methyl-pentadecanoyl, iso-C16) => CDP-1,2-diisohexadecanoylglycerol (14-methyl-pentadecanoyl, iso-C16) + Diphosphate  (cytosol)
   Genes: F883_RS0113915 or WP_005303453.1

114. isohexadecanoyl-CDPdiacylglycerolsn-glycerol-3-phosphate 3-phosphatidyltransferase, EC 2.7.8.5
   CDP-1,2-diisohexadecanoylglycerol (14-methyl-pentadecanoyl, iso-C16) + Glycerol 3-phosphate => CMP + H+ + Phosphatidylglycerophosphate (14-methylpentadecanoyl, iso-C16)  (cytosol)
   Genes: WP_017786221.1 or F883_RS0100380

115. isohexadecanoyl-Phosphatidylglycerophosphate phosphohydrolase, EC 3.1.3.27
   H2O + Phosphatidylglycerophosphate (14-methylpentadecanoyl, iso-C16) => Phosphatidylglycerol (14-methylpentadecanoyl, iso-C16) + phosphate  (cytosol)
   Genes: (F883_RS0119565 or WP_017788415.1) or F883_RS0104495

116. isohexadecanoyl-CDPdiacylglycerol-serine O-phosphatidyltransferase, EC 2.7.8.8
   CDP-1,2-diisohexadecanoylglycerol (14-methyl-pentadecanoyl, iso-C16) + L-serine => CMP + H+ + Phosphatidylserine (14-methyl-pentadecanoyl, iso-C16)  (cytosol)
   Genes: F883_RS0121605

117. isohexadecanoyl-phosphatidylserine decarboxylase, EC 4.1.1.65
   H+ + Phosphatidylserine (14-methyl-pentadecanoyl, iso-C16) => CO2 + Phosphatidylethanolamine (14-methyl-pentadecanoyl, iso-C16)  (cytosol)
   Genes: WP_017763974.1 or F883_RS0107540 or WP_017787095.1 or F883_RS0118920

118. isoheptadecanoyl-glycerol-3-phosphate O-acyltransferase, EC 2.3.1.15
   Glycerol 3-phosphate + fa11coa, Iso-C17:0 CoA Isoheptadecanoyl-CoA => 1-isoheptadecanoyl-sn-glycerol 3-phosphate (15-methyl-hexadecanoyl, iso-C17) + CoA  (cytosol)
   Genes: (WP_026139285.1 or F883_RS0118500) or (F883_RS0116385 and F883_RS0117645)

119. isoheptadecanoyl-1-acylglycerol-3-phosphate O-acyltransferase, EC 2.3.1.51
   1-isoheptadecanoyl-sn-glycerol 3-phosphate (15-methyl-hexadecanoyl, iso-C17) + fa11coa, Iso-C17:0 CoA Isoheptadecanoyl-CoA => CoA + 1,2-diisoheptadecanoyl-sn-glycerol 3-phosphate (15-methyl-hexadecanoyl, iso-C17)  (cytosol)
   Genes: F883_RS0117080 or WP_005305253.1 or WP_016351793.1

120. isoheptadecanoyl-phosphatidate cytidylyltransferase, EC 2.7.7.41
   CTP + H+ + 1,2-diisoheptadecanoyl-sn-glycerol 3-phosphate (15-methyl-hexadecanoyl, iso-C17) => CDP-1,2-diisoheptadecanoylglycerol (15-methyl-hexadecanoyl, iso-C17) + Diphosphate  (cytosol)
   Genes: WP_005303453.1 or F883_RS0113915

121. isoheptadecanoyl-CDPdiacylglycerolsn-glycerol-3-phosphate 3-phosphatidyltransferase, EC 2.7.8.5
   CDP-1,2-diisoheptadecanoylglycerol (15-methyl-hexadecanoyl, iso-C17) + Glycerol 3-phosphate => CMP + H+ + Phosphatidylglycerophosphate (15-methyl-hexadecanoyl, iso-C17)  (cytosol)
   Genes: F883_RS0100380 or WP_017786221.1

122. isoheptadecanoyl-Phosphatidylglycerophosphate phosphohydrolase, EC 3.1.3.27
   H2O + Phosphatidylglycerophosphate (15-methyl-hexadecanoyl, iso-C17) => Phosphatidylglycerol (15-methyl-hexadecanoyl, iso-C17) + phosphate  (cytosol)
   Genes: (WP_017788415.1 or F883_RS0119565) or F883_RS0104495

123. isoheptadecanoyl-CDPdiacylglycerol-serine O-phosphatidyltransferase, EC 2.7.8.8
   CDP-1,2-diisoheptadecanoylglycerol (15-methyl-hexadecanoyl, iso-C17) + L-serine => CMP + H+ + Phosphatidylserine (15-methyl-hexadecanoyl, iso-C17)  (cytosol)
   Genes: F883_RS0121605

124. isoheptadecanoyl-phosphatidylserine decarboxylase, EC 4.1.1.65
   H+ + Phosphatidylserine (15-methyl-hexadecanoyl, iso-C17) => CO2 + Phosphatidylethanolamine (15-methyl-hexadecanoyl, iso-C17)  (cytosol)
   Genes: F883_RS0118920 or WP_017787095.1 or WP_017763974.1 or F883_RS0107540

125. Glycerol-3-Phosphate Dehydrogenase (NAD), EC 1.1.1.94
   Glycerol 3-phosphate + NAD+ <=> Dihydroxyacetone phosphate + H+ + NADH  (cytosol)
   Genes: F883_RS0121660 or F883_RS0121660

126. Alkaline Phosphatase, EC 3.1.3.1
   Dihydroxyacetone phosphate + H2O => glycerone + phosphate  (cytosol)
   Genes: F883_RS0100485 or WP_017786236.1 or WP_017786651.1 or WP_017786235.1 or F883_RS0100480

127. Acyl-CoA:glycerone-phosphate O-acyltransferase
   Acyl coenzyme A + Dihydroxyacetone phosphate <=> 1-acylglycerone 3-phosphate(2-) + CoA + H+  (cytosol)
   Genes: F883_RS0110195 or WP_005308287.1

128. glycerol-3-phosphate dehydrogenase (NADP), EC 1.1.1.94
   Glycerol 3-phosphate + NADP+ => Dihydroxyacetone phosphate + H+ + NADPH  (cytosol)
   Genes: F883_RS0121660 or F883_RS0121660

129. glycerol-3-phosphate dehydrogenase (ubiquinone-8), EC 1.1.99.5
   Glycerol 3-phosphate + Ubiquinone-8 => Dihydroxyacetone phosphate + Ubiquinol-8  (cytosol)
   Genes: WP_017781731.1

130. glycerol-3-phosphate dehydrogenase (menaquinone-8), EC 1.1.99.5
   Glycerol 3-phosphate + Menaquinone 8 => Dihydroxyacetone phosphate + Menaquinol 8  (cytosol)
   Genes: F883_RS0104025 or ((WP_017787201.1 or F883_RS0108430) and F883_RS0108435)

131. glycerol-3-phosphate dehydrogenase (demethylmenaquinone-8), EC 1.1.99.5
   2-Demethylmenaquinone 8 + Glycerol 3-phosphate => 2-Demethylmenaquinol 8 + Dihydroxyacetone phosphate  (cytosol)
   Genes: F883_RS0104025 or ((F883_RS0108430 or WP_017787201.1) and F883_RS0108435)

132. glycerol 3 phosphate dehydrogenase FAD irreversible
   FAD + Glycerol 3-phosphate => Dihydroxyacetone phosphate + FADH2  (cytosol)
   Genes: (WP_017787201.1 or F883_RS0108430) or F883_RS0104025 or F883_RS0108435 or WP_017781731.1

133. Glycerol:NADP+ Oxidoreductase, EC 1.1.1.72
   Glycerol + NADP+ <=> D-Glyceraldehyde + H+ + NADPH  (cytosol)
   Genes: WP_026141953.1

134. Phosphatidylserine syntase (n-C14:0), EC 2.7.8.8
   CDP-1,2-ditetradecanoylglycerol + L-serine => CMP + H+ + phosphatidylserine (ditetradecanoyl, n-C14:0)  (cytosol)
   Genes: F883_RS0121605

135. Phosphatidylserine decarboxylase (n-C14:0), EC 4.1.1.65
   H+ + phosphatidylserine (ditetradecanoyl, n-C14:0) => CO2 + phosphatidylethanolamine (ditetradecanoyl, n-C14:0)  (cytosol)
   Genes: F883_RS0107540 or WP_017763974.1 or WP_017787095.1 or F883_RS0118920

136. N-Acyl-L-amino-acid amidohydrolase
   N-Acyl-L-amino acid + H2O <=> R total + H+ + L-2-Amino acid  (cytosol)
   Genes: WP_010634523.1

137. 6-carboxyhexanoate-CoA ligase, EC 6.2.1.14
   ATP + CoA + Pimelate => AMP + Pimeloyl-CoA + Diphosphate  (cytosol)

138. diacylglycerol kinase (n-C12:0), EC 2.7.1.107
   1,2-Diacyl-sn-glycerol (didodecanoyl, n-C12:0) + ATP => ADP + H+ + 1,2-didodecanoyl-sn-glycerol 3-phosphate  (cytosol)
   Genes: WP_005302618.1 or F883_RS0100195 or WP_017788381.1

139. diacylglycerol kinase (n-C14:0), EC 2.7.1.107
   1,2-Diacyl-sn-glycerol (ditetradecanoyl, n-C14:0) + ATP => ADP + H+ + 1,2-ditetradecanoyl-sn-glycerol 3-phosphate  (cytosol)
   Genes: F883_RS0100195 or WP_017788381.1 or WP_005302618.1

140. diacylglycerol kinase (n-C14:1), EC 2.7.1.107
   1,2-Diacyl-sn-glycerol (ditetradec-7-enoyl, n-C14:1) + ATP => ADP + H+ + 1,2-ditetradec-7-enoyl-sn-glycerol 3-phosphate  (cytosol)
   Genes: WP_005302618.1 or F883_RS0100195 or WP_017788381.1

141. diacylglycerol kinase (n-C16:0), EC 2.7.1.107
   1,2-Diacyl-sn-glycerol (dihexadecanoyl, n-C16:0) + ATP => ADP + H+ + 1,2-dihexadecanoyl-sn-glycerol 3-phosphate  (cytosol)
   Genes: F883_RS0100195 or WP_017788381.1 or WP_005302618.1

142. diacylglycerol kinase (n-C16:1), EC 2.7.1.107
   1,2-Diacyl-sn-glycerol (dihexadec-9-enoyl, n-C16:1) + ATP => ADP + H+ + 1,2-dihexadec-9-enoyl-sn-glycerol 3-phosphate  (cytosol)
   Genes: WP_005302618.1 or WP_017788381.1 or F883_RS0100195

143. diacylglycerol kinase (n-C18:0), EC 2.7.1.107
   1,2-Diacyl-sn-glycerol (dioctadecanoyl, n-C18:0) + ATP => ADP + H+ + 1,2-dioctadecanoyl-sn-glycerol 3-phosphate  (cytosol)
   Genes: WP_005302618.1 or WP_017788381.1 or F883_RS0100195

144. diacylglycerol kinase (n-C18:1), EC 2.7.1.107
   1,2-Diacyl-sn-glycerol (dioctadec-11-enoyl, n-C18:1) + ATP => ADP + H+ + 1,2-dioctadec-11-enoyl-sn-glycerol 3-phosphate  (cytosol)
   Genes: WP_017788381.1 or F883_RS0100195 or WP_005302618.1

145. Ethanolamine-Phosphate Cytidylyltransferase, EC 2.7.7.14
   (2-Aminoethyl)phosphonate + CTP + H+ => CMP-2-aminoethylphosphonate + Diphosphate  (cytosol)
   Genes: F883_RS0119885

146. Glycerophosphodiester Phosphodiesterase (Glycerophosphocholine), EC 3.1.4.2, 3.1.4.46
   sn-Glycero-3-phosphocholine + H2O => Choline + Glycerol 3-phosphate + H+  (cytosol)
   Genes: F883_RS0104030 or WP_017786645.1 or WP_017787963.1 or F883_RS0115475

147. Choline dehydrogenase (NADP)
   Choline + NADP+ <=> betaine aldehyde + H+ + NADPH  (cytosol)
   Genes: WP_017786549.1 or F883_RS0103200 or F883_RS0105020 or WP_017786521.1 or WP_017786309.1 or F883_RS0102970 or WP_026142083.1

148. Phosphatidylcholine:Sterol O-Acyltransferase, EC 2.3.1.43
   cholesterol + Phosphatidylcholine => lysophosphatidylcholine + cholesterol ester  (cytosol)
   Genes: WP_017786536.1 or F883_RS0103110

149. Lysolecithin 2,3-acylmutase
   2-Acyl-Sn-Glycero-3-Phosphocholine <=> lysophosphatidylcholine  (cytosol)
   Genes: F883_RS0119645 or WP_005298142.1

150. anteisoheptadecanoyl-Diacylglycerol kinase, EC 2.7.1.107
   1,2-Dianteisoheptadecanoyl-sn-glycerol + ATP => ADP + H+ + 1,2-dianteisoheptadecanoyl-sn-glycerol 3-phosphate (14-methyl-hexadecanoyl, anteiso-C17)  (cytosol)
   Genes: F883_RS0100195 or WP_017788381.1 or WP_005302618.1

151. anteisopentadecanoyl-Diacylglycerol kinase, EC 2.7.1.107
   1,2-Dianteisopentadecanoyl-sn-glycerol + ATP => ADP + H+ + 1,2-dianteisopentadecanoyl-sn-glycerol 3-phosphate (12-methyl-tetradecanoyl, anteiso-C15)  (cytosol)
   Genes: WP_005302618.1 or F883_RS0100195 or WP_017788381.1

152. isoheptadecanoyl-Diacylglycerol kinase, EC 2.7.1.107
   1,2-Diisoheptadecanoyl-sn-glycerol + ATP => ADP + H+ + 1,2-diisoheptadecanoyl-sn-glycerol 3-phosphate (15-methyl-hexadecanoyl, iso-C17)  (cytosol)
   Genes: WP_017788381.1 or F883_RS0100195 or WP_005302618.1

153. isohexadecanoyl-Diacylglycerol kinase, EC 2.7.1.107
   1,2-Diisohexadecanoyl-sn-glycerol + ATP => ADP + H+ + 1,2-diisohexadecanoyl-sn-glycerol 3-phosphate (14-methyl-pentadecanoyl, iso-C16)  (cytosol)
   Genes: F883_RS0100195 or WP_017788381.1 or WP_005302618.1

154. isopentadecanoyl-Diacylglycerol kinase, EC 2.7.1.107
   1,2-Diisopentadecanoyl-sn-glycerol + ATP => ADP + H+ + 1,2-diisopentadecanoyl-sn-glycerol 3-phosphate (13-methyl-tetradecanoyl, iso-C15)  (cytosol)
   Genes: WP_005302618.1 or WP_017788381.1 or F883_RS0100195

155. isotetradecanoyl-Diacylglycerol kinase, EC 2.7.1.107
   1,2-Diisotetradecanoyl-sn-glycerol + ATP => ADP + H+ + 1,2-diisotetradecanoyl-sn-glycerol 3-phosphate (12-methyl-tridecanoyl, iso-C14)  (cytosol)
   Genes: WP_005302618.1 or F883_RS0100195 or WP_017788381.1

156. Lysophospholipase L1 (2-acylglycerophosphoethanolamine, n-C12:0), EC 3.1.1.5
   1-Acyl-sn-glycero-3-phosphoethanolamine (n-C12:0) + H2O => laurate + sn-Glycero-3-phosphoethanolamine + H+  (cytosol)
   Genes: F883_RS0114580 or WP_017787861.1

157. Glycerophosphodiester phosphodiesterase (Glycerophosphoethanolamine), EC 3.1.4.46
   sn-Glycero-3-phosphoethanolamine + H2O => Ethanolamine + Glycerol 3-phosphate + H+  (cytosol)
   Genes: F883_RS0115475 or WP_017787963.1 or WP_017786645.1 or F883_RS0104030

158. Lysophospholipase L1 (2-acylglycerophosphoethanolamine, n-C14:0), EC 3.1.1.5
   1-Acyl-sn-glycero-3-phosphoethanolamine (n-C14:0) + H2O => sn-Glycero-3-phosphoethanolamine + H+ + tetradecanoate (n-C14:0)  (cytosol)
   Genes: WP_017787861.1 or F883_RS0114580

159. Lysophospholipase L1 (2-acylglycerophosphoethanolamine, n-C14:1), EC 3.1.1.5
   1-Acyl-sn-glycero-3-phosphoethanolamine (n-C14:1) + H2O => sn-Glycero-3-phosphoethanolamine + H+ + tetradecenoate (n-C14:1)  (cytosol)
   Genes: WP_017787861.1 or F883_RS0114580

160. Lysophospholipase L1 (2-acylglycerophosphoethanolamine, n-C16:0), EC 3.1.1.5
   1-Acyl-sn-glycero-3-phosphoethanolamine (n-C16:0) + H2O => sn-Glycero-3-phosphoethanolamine + H+ + Hexadecanoate (n-C16:0)  (cytosol)
   Genes: WP_017787861.1 or F883_RS0114580

161. Lysophospholipase L1 (2-acylglycerophosphoethanolamine, n-C16:1), EC 3.1.1.5
   1-Acyl-sn-glycero-3-phosphoethanolamine (n-C16:1) + H2O => sn-Glycero-3-phosphoethanolamine + H+ + Hexadecenoate (n-C16:1)  (cytosol)
   Genes: F883_RS0114580 or WP_017787861.1

162. Lysophospholipase L1 (2-acylglycerophosphoethanolamine, n-C18:0), EC 3.1.1.5
   1-Acyl-sn-glycero-3-phosphoethanolamine (n-C18:0) + H2O => sn-Glycero-3-phosphoethanolamine + H+ + octadecanoate (n-C18:0)  (cytosol)
   Genes: F883_RS0114580 or WP_017787861.1

163. Lysophospholipase L1 (2-acylglycerophosphoethanolamine, n-C18:1), EC 3.1.1.5
   1-Acyl-sn-glycero-3-phosphoethanolamine (n-C18:1) + H2O => sn-Glycero-3-phosphoethanolamine + H+ + octadecenoate (n-C18:1)  (cytosol)
   Genes: WP_017787861.1 or F883_RS0114580

164. Lysophospholipase L1 (2-acylglycerophosphoglycerol, n-C12:0), EC 3.1.1.5
   1-Acyl-sn-glycero-3-phosphoglycerol (n-C12:0) + H2O => laurate + Glycerophosphoglycerol + H+  (cytosol)
   Genes: F883_RS0114580 or WP_017787861.1

165. Glycerophosphodiester phosphodiesterase (Glycerophosphoglycerol), EC 3.1.4.46
   Glycerophosphoglycerol + H2O => Glycerol 3-phosphate + Glycerol + H+  (cytosol)
   Genes: WP_017787963.1 or WP_017786645.1 or F883_RS0104030 or F883_RS0115475

166. Lysophospholipase L1 (2-acylglycerophosphoglycerol, n-C14:0), EC 3.1.1.5
   1-Acyl-sn-glycero-3-phosphoglycerol (n-C14:0) + H2O => Glycerophosphoglycerol + H+ + tetradecanoate (n-C14:0)  (cytosol)
   Genes: WP_017787861.1 or F883_RS0114580

167. Lysophospholipase L1 (2-acylglycerophosphoglycerol, n-C14:1), EC 3.1.1.5
   1-Acyl-sn-glycero-3-phosphoglycerol (n-C14:1) + H2O => Glycerophosphoglycerol + H+ + tetradecenoate (n-C14:1)  (cytosol)
   Genes: F883_RS0114580 or WP_017787861.1

168. Lysophospholipase L1 (2-acylglycerophosphoglycerol, n-C16:0), EC 3.1.1.5
   1-Acyl-sn-glycero-3-phosphoglycerol (n-C16:0) + H2O => Glycerophosphoglycerol + H+ + Hexadecanoate (n-C16:0)  (cytosol)
   Genes: F883_RS0114580 or WP_017787861.1

169. Lysophospholipase L1 (2-acylglycerophosphoglycerol, n-C16:1), EC 3.1.1.5
   1-Acyl-sn-glycero-3-phosphoglycerol (n-C16:1) + H2O => Glycerophosphoglycerol + H+ + Hexadecenoate (n-C16:1)  (cytosol)
   Genes: WP_017787861.1 or F883_RS0114580

170. Lysophospholipase L1 (2-acylglycerophosphoglycerol, n-C18:0), EC 3.1.1.5
   1-Acyl-sn-glycero-3-phosphoglycerol (n-C18:0) + H2O => Glycerophosphoglycerol + H+ + octadecanoate (n-C18:0)  (cytosol)
   Genes: F883_RS0114580 or WP_017787861.1

171. Lysophospholipase L1 (2-acylglycerophosphoglycerol, n-C18:1), EC 3.1.1.5
   1-Acyl-sn-glycero-3-phosphoglycerol (n-C18:1) + H2O => Glycerophosphoglycerol + H+ + octadecenoate (n-C18:1)  (cytosol)
   Genes: F883_RS0114580 or WP_017787861.1

172. Lysophospholipase L2 (2-acylglycerophosphotidate, n-C12:0), EC 3.1.1.5
   2-dodecanoyl-sn-glycerol 3-phosphate + H2O => laurate + Glycerol 3-phosphate + 2 H+  (cytosol)
   Genes: WP_017787861.1 or F883_RS0114580

173. Lysophospholipase L2 (2-acylglycerophosphotidate, n-C14:0), EC 3.1.1.5
   2-tetradecanoyl-sn-glycerol 3-phosphate + H2O => Glycerol 3-phosphate + 2 H+ + tetradecanoate (n-C14:0)  (cytosol)
   Genes: F883_RS0114580 or WP_017787861.1

174. Lysophospholipase L2 (2-acylglycerophosphotidate, n-C14:1), EC 3.1.1.5
   2-tetradec-7-enoyl-sn-glycerol 3-phosphate + H2O => Glycerol 3-phosphate + 2 H+ + tetradecenoate (n-C14:1)  (cytosol)
   Genes: WP_017787861.1 or F883_RS0114580

175. Lysophospholipase L2 (2-acylglycerophosphotidate, n-C16:0), EC 3.1.1.5
   2-hexadecanoyl-sn-glycerol 3-phosphate + H2O => Glycerol 3-phosphate + 2 H+ + Hexadecanoate (n-C16:0)  (cytosol)
   Genes: WP_017787861.1 or F883_RS0114580

176. Lysophospholipase L2 (2-acylglycerophosphotidate, n-C16:1), EC 3.1.1.5
   2-hexadec-9-enoyl-sn-glycerol 3-phosphate + H2O => Glycerol 3-phosphate + 2 H+ + Hexadecenoate (n-C16:1)  (cytosol)
   Genes: WP_017787861.1 or F883_RS0114580

177. Lysophospholipase L2 (2-acylglycerophosphotidate, n-C18:0), EC 3.1.1.5
   2-octadecanoyl-sn-glycerol 3-phosphate + H2O => Glycerol 3-phosphate + 2 H+ + octadecanoate (n-C18:0)  (cytosol)
   Genes: F883_RS0114580 or WP_017787861.1

178. Lysophospholipase L2 (2-acylglycerophosphotidate, n-C18:1), EC 3.1.1.5
   2-octadec-11-enoyl-sn-glycerol 3-phosphate + H2O => Glycerol 3-phosphate + 2 H+ + octadecenoate (n-C18:1)  (cytosol)
   Genes: F883_RS0114580 or WP_017787861.1

179. Lysophospholipase L2 (2-acylglycerophosphoethanolamine, n-C12:0), EC 3.1.1.5
   2-Acyl-sn-glycero-3-phosphoethanolamine (n-C12:0) + H2O => laurate + sn-Glycero-3-phosphoethanolamine + H+  (cytosol)
   Genes: WP_017787861.1 or F883_RS0114580

180. Lysophospholipase L2 (2-acylglycerophosphoethanolamine, n-C14:0), EC 3.1.1.5
   2-Acyl-sn-glycero-3-phosphoethanolamine (n-C14:0) + H2O => sn-Glycero-3-phosphoethanolamine + H+ + tetradecanoate (n-C14:0)  (cytosol)
   Genes: WP_017787861.1 or F883_RS0114580

181. Lysophospholipase L2 (2-acylglycerophosphoethanolamine, n-C14:1), EC 3.1.1.5
   2-Acyl-sn-glycero-3-phosphoethanolamine (n-C14:1) + H2O => sn-Glycero-3-phosphoethanolamine + H+ + tetradecenoate (n-C14:1)  (cytosol)
   Genes: WP_017787861.1 or F883_RS0114580

182. Lysophospholipase L2 (2-acylglycerophosphoethanolamine, n-C16:0), EC 3.1.1.5
   2-Acyl-sn-glycero-3-phosphoethanolamine (n-C16:0) + H2O => sn-Glycero-3-phosphoethanolamine + H+ + Hexadecanoate (n-C16:0)  (cytosol)
   Genes: WP_017787861.1 or F883_RS0114580

183. Lysophospholipase L2 (2-acylglycerophosphoethanolamine, n-C16:1), EC 3.1.1.5
   2-Acyl-sn-glycero-3-phosphoethanolamine (n-C16:1) + H2O => sn-Glycero-3-phosphoethanolamine + H+ + Hexadecenoate (n-C16:1)  (cytosol)
   Genes: WP_017787861.1 or F883_RS0114580

184. Lysophospholipase L2 (2-acylglycerophosphoethanolamine, n-C18:0), EC 3.1.1.5
   2-Acyl-sn-glycero-3-phosphoethanolamine (n-C18:0) + H2O => sn-Glycero-3-phosphoethanolamine + H+ + octadecanoate (n-C18:0)  (cytosol)
   Genes: F883_RS0114580 or WP_017787861.1

185. Lysophospholipase L2 (2-acylglycerophosphoethanolamine, n-C18:1), EC 3.1.1.5
   2-Acyl-sn-glycero-3-phosphoethanolamine (n-C18:1) + H2O => sn-Glycero-3-phosphoethanolamine + H+ + octadecenoate (n-C18:1)  (cytosol)
   Genes: F883_RS0114580 or WP_017787861.1

186. Lysophospholipase L2 (2-acylglycerophosphoglycerol, n-C12:0), EC 3.1.1.5
   2-Acyl-sn-glycero-3-phosphoglycerol (n-C12:0) + H2O => laurate + Glycerophosphoglycerol + H+  (cytosol)
   Genes: WP_017787861.1 or F883_RS0114580

187. Lysophospholipase L2 (2-acylglycerophosphoglycerol, n-C14:0), EC 3.1.1.5
   2-Acyl-sn-glycero-3-phosphoglycerol (n-C14:0) + H2O => Glycerophosphoglycerol + H+ + tetradecanoate (n-C14:0)  (cytosol)
   Genes: F883_RS0114580 or WP_017787861.1

188. Lysophospholipase L2 (2-acylglycerophosphoglycerol, n-C14:1), EC 3.1.1.5
   2-Acyl-sn-glycero-3-phosphoglycerol (n-C14:1) + H2O => Glycerophosphoglycerol + H+ + tetradecenoate (n-C14:1)  (cytosol)
   Genes: F883_RS0114580 or WP_017787861.1

189. Lysophospholipase L2 (2-acylglycerophosphoglycerol, n-C16:0), EC 3.1.1.5
   2-Acyl-sn-glycero-3-phosphoglycerol (n-C16:0) + H2O => Glycerophosphoglycerol + H+ + Hexadecanoate (n-C16:0)  (cytosol)
   Genes: WP_017787861.1 or F883_RS0114580

190. Lysophospholipase L2 (2-acylglycerophosphoglycerol, n-C16:1), EC 3.1.1.5
   2-Acyl-sn-glycero-3-phosphoglycerol (n-C16:1) + H2O => Glycerophosphoglycerol + H+ + Hexadecenoate (n-C16:1)  (cytosol)
   Genes: WP_017787861.1 or F883_RS0114580

191. Lysophospholipase L2 (2-acylglycerophosphoglycerol, n-C18:0), EC 3.1.1.5
   2-Acyl-sn-glycero-3-phosphoglycerol (n-C18:0) + H2O => Glycerophosphoglycerol + H+ + octadecanoate (n-C18:0)  (cytosol)
   Genes: F883_RS0114580 or WP_017787861.1

192. Lysophospholipase L2 (2-acylglycerophosphoglycerol, n-C18:1), EC 3.1.1.5
   2-Acyl-sn-glycero-3-phosphoglycerol (n-C18:1) + H2O => Glycerophosphoglycerol + H+ + octadecenoate (n-C18:1)  (cytosol)
   Genes: F883_RS0114580 or WP_017787861.1

193. CTP:N-methylethanolamine-phosphate cytidylyltransferase
   N-methylethanolaminium phosphate(1-) + CTP + H+ <=> CDP-N-methylethanolamine + Diphosphate  (cytosol)
   Genes: F883_RS0102590 or WP_017786479.1

194. Serine-phosphoethanolamine ethanolaminephosphohydrolase
   H2O + Serine phosphoethanolamine <=> O-phosphonatoethanaminium(1-) + H+ + L-serine  (cytosol)
   Genes: F883_RS0117210

195. Phosphoethanolamine Cytidyltransferase, EC 2.7.7.14
   CTP + O-phosphonatoethanaminium(1-) + H+ => CDP-ethanolamine(1-) + Diphosphate  (cytosol)
   Genes: F883_RS0119885

196. Alkyl Acylglycerol Phosphoethanolamine Transferase
   1-alkyl 2-acylglycerol + CDP-ethanolamine(1-) + H+ => 1-alkyl 2-acylglycerol 3-phosphoethanolamine + CMP + H2O  (cytosol)
   Genes: F883_RS0117850 or WP_005305710.1

Subsystem: Glycerophospholipid metabolism